One subsystem of AGORA2 Vallitalea sp S15, a genome-scale metabolic model of Vallitalea sp S15, version 2.01: 5 reactions and 7 genes.

1. Coproporphyrinogen Oxidase (O2 Required), EC 1.3.3.3
   Coproporphyrinogen III + 2 H+ + O2 -> 2 CO2 + 2 H2O + Protoporphyrinogen IX  (cytosol)
   Genes: C1Y58_RS24565

2. glutamate-1-semialdehyde aminotransferase, EC 5.4.3.8
   L-Glutamate 1-semialdehyde <-> 5-Amino-4-oxopentanoate  (cytosol)
   Genes: C1Y58_RS15825 or C1Y58_RS06425 or C1Y58_RS05630

3. Porphobilinogen Synthase, EC 4.2.1.24
   2 5-Amino-4-oxopentanoate -> 2 H2O + H+ + Porphobilinogen  (cytosol)
   Genes: C1Y58_RS05635

4. Hydroxymethylbilane Synthase, EC 2.5.1.61, 4.3.1.8
   H2O + 4 Porphobilinogen -> Hydroxymethylbilane + 4 Ammonium  (cytosol)
   Genes: C1Y58_RS05645

5. Uroporphyrinogen-Iii Synthase, EC 4.2.1.75
   Hydroxymethylbilane -> H2O + Uroporphyrinogen III  (cytosol)
   Genes: C1Y58_RS05640

Genes: C1Y58_RS24565, C1Y58_RS15825, C1Y58_RS06425, C1Y58_RS05630, C1Y58_RS05645, C1Y58_RS05635, C1Y58_RS05640

Subsystem: Heme synthesis